Cardiolipin Biosynthesis CL(16:1(11Z)/16:1(11Z)/18:1(9Z)/22:1(9Z)) (SMP0011819, PW012677)

Organism: Saccharomyces cerevisiae
Category: Metabolite Pathway / Metabolic

Description:
The biosynthesis of cardiolipin (CL) begins in the endoplasmic reticulum. Glycerone phosphate interacts with an NADPH resulting in the release of NADP and glycerol 3-phosphate. Glycerol 3-phosphate reacts with glycerol-3-phosphate O-acyltransferase resulting in the release of 1-acyl-sn-glycerol 3-phosphate (lysophosphatidic acid or LysoPA). The resulting compound reacts with an acyl-CoA via lysophosphatidate acyltransferase, resulting in the release of a phosphatidic acid (PA or 1,2-diacyl-sn-glycerol 3-phosphate). Phosphatidic acid is transported to the mitochondrial outer membrane. Once in, it gets transported into the mitochondrial inner membrane. The phosphatidic acid reacts with cytidine triphosphate through a phosphatidate cytidyltransferase resulting in the release of a CDP-diacylglycerol (CDP-DG). The resulting compound reacts with a glycerol 3-phosphate through a CDP-diacylglycerol-glycerol-3-phosphate 3-phosphatidyltransferase resulting in the release of cytidine monophosphate and phosphatidylglycerophosphate (PGP). PGP reacts with phosphatidylglycerophosphatase GEP4 resulting in the release of phosphatidylglycerol (PG). PG reacts with a CDP-DG through a cardiolipin synthase resulting in the release of CL and cytidine monophosphate. Cardiolipin remodelling begins with the removal of an acyl chain to form 1-monolysocardiolipin (1-MLCL) via the lipase Cld1p. This is followed by the enzyme Taz1p transferring an acyl chain from a phospholipid (e.g. phosphatidylcholine) to reform cardiolipin.

Proteins:
Glycerol-3-phosphate O-acyltransferase 2 (GPT2, P36148); Glycerol-3-phosphate O-acyltransferase 1 (SCT1, P32784); acyl-CoA:lyso-phospholipid acyltransferase (ALE1, Q08548); Probable 1-acyl-sn-glycerol-3-phosphate acyltransferase (SLC1, P33333); Lipase 4 (TGL4, P36165); Lysophosphatidic acid:oleoyl-CoA acyltransferase 1 (LOA1, Q06508); Lipase 5 (TGL5, Q12043); CDP-diacylglycerol--glycerol-3-phosphate 3-phosphatidyltransferase (PGS1, P25578); Phosphatidate cytidylyltransferase, mitochondrial (TAM41, P53230); Phosphatidylglycerophosphatase GEP4, mitochondrial (GEP4, P38812); Protein UPS1, mitochondrial (UPS1, Q05776); Mitochondrial distribution and morphology protein 34 (MDM34, P53083); Phosphatidate cytidylyltransferase (CDS1, P38221); Mitochondrial distribution and morphology protein 35 (MDM35, O60200); Maintenance of mitochondrial morphology protein 1 (MMM1, P41800); Mitochondrial distribution and morphology protein 10 (MDM10, P18409); Mitochondrial distribution and morphology protein 12 (MDM12, Q92328); Cardiolipin synthase (CMP-forming) (CRD1, Q07560); lipase Cldp1 (CENPK1137D_3078, N1P9W4); transacylase Taz1p (CENPK1137D_1833, N1NWI7)

Metabolites:
(2E)-Hexadecenoyl-CoA; 1-MLCL(0:0/16:0/16:0/16:0); 1-palmitoylglycerol 3-phosphate; 2-MLCL(16:0/16:0/16:0/0:0); CDP-DG(16:1(11Z)/16:1(11Z)); CDP-DG(18:1(9Z)/22:1(9Z)); CL(16:1(11Z)/16:1(11Z)/18:1(9Z)/22:1(9Z)); Coenzyme A; Cytidine monophosphate; Cytidine triphosphate; Glycerol 3-phosphate; Glycerone phosphate; Hydrogen Ion; NADP; NADPH; PA(16:1(11Z)/16:1(11Z)); PG(16:1(11Z)/16:1(11Z)); PGP(16:1(11Z)/16:1(11Z)); Palmityl-CoA; Phosphate; Pyrophosphate; Water

Reactions and transport:
1. Hydrogen Ion + Glycerone phosphate + NADPH => NADP + Glycerol 3-phosphate
2. (2E)-Hexadecenoyl-CoA + Glycerol 3-phosphate => Coenzyme A + 1-palmitoylglycerol 3-phosphate; catalysed by Glycerol-3-phosphate O-acyltransferase (GPT2, SCT1)
3. Palmityl-CoA + 1-palmitoylglycerol 3-phosphate => Coenzyme A + PA(16:1(11Z)/16:1(11Z)); catalysed by oleoyl-CoA: lysophosphatidate acyltransferase (LOA1, ALE1, TGL4, SLC1, TGL5)
4. Transport: PA(16:1(11Z)/16:1(11Z)) [Mitochondrial Outer Membrane] => PA(16:1(11Z)/16:1(11Z)) [Inner Membrane]; transporter: Ups1/Mdm35p heterodimer (UPS1, MDM35)
5. Transport: PA(16:1(11Z)/16:1(11Z)) [Endoplasmic Reticulum] => PA(16:1(11Z)/16:1(11Z)) [Mitochondrial Outer Membrane]; transporter: ERMES COMPLEX (MMM1, MDM12, MDM10, MDM34)
6. Cytidine triphosphate + Hydrogen Ion + PA(16:1(11Z)/16:1(11Z)) => CDP-DG(16:1(11Z)/16:1(11Z)) + Pyrophosphate; catalysed by Phosphatidate cytidylyltransferase (CDS1, TAM41); EC 2.7.7.41
7. CDP-DG(16:1(11Z)/16:1(11Z)) + Glycerol 3-phosphate => Cytidine monophosphate + Hydrogen Ion + PGP(16:1(11Z)/16:1(11Z)); catalysed by CDP-diacylglycerol--glycerol-3-phosphate 3-phosphatidyltransferase (PGS1); EC 2.7.8.5
8. Water + PGP(16:1(11Z)/16:1(11Z)) => PG(16:1(11Z)/16:1(11Z)) + Phosphate; catalysed by Phosphatidylglycerophosphatase GEP4, mitochondrial (GEP4); EC 3.1.3.27
9. CDP-DG(18:1(9Z)/22:1(9Z)) + PG(16:1(11Z)/16:1(11Z)) => Cytidine monophosphate + Hydrogen Ion + CL(16:1(11Z)/16:1(11Z)/18:1(9Z)/22:1(9Z)); catalysed by Cardiolipin synthase (CMP-forming) (CRD1); EC 2.7.8.41
10. CL(16:1(11Z)/16:1(11Z)/18:1(9Z)/22:1(9Z)) => CL(16:1(11Z)/16:1(11Z)/18:1(9Z)/22:1(9Z)) (the change is not specified)
11. CL(16:1(11Z)/16:1(11Z)/18:1(9Z)/22:1(9Z)) => 1-MLCL(0:0/16:0/16:0/16:0); catalysed by lipase Cldp1 (CENPK1137D_3078)
12. 1-MLCL(0:0/16:0/16:0/16:0) => 2-MLCL(16:0/16:0/16:0/0:0)
13. 2-MLCL(16:0/16:0/16:0/0:0) => 2-MLCL(16:0/16:0/16:0/0:0) (the change is not specified)
14. 2-MLCL(16:0/16:0/16:0/0:0) => CL(16:1(11Z)/16:1(11Z)/18:1(9Z)/22:1(9Z)); catalysed by transacylase Taz1p (CENPK1137D_1833)

References:
PMID 24184646, PMID 8196651, PMID 7961476, PMID 15210723, PMID 7476212, PMID 8789261, PMID 9169874, PMID 11544256, PMID 8196765, PMID 24374639, PMID 7608137, PMID 1332308, PMID 8972579